One subsystem of AGORA2 Mycoplasma hyopneumoniae 7448, a genome-scale metabolic model of Mycoplasma hyopneumoniae 7448, version 2.01: 86 reactions and 18 genes.
Reactions are grouped by the subsystem they have in other AGORA2 strains.

1. myristoyl-1-acylglycerol-3-phosphate O-acyltransferase, EC 2.3.1.51
   1-tetradecanoyl-sn-glycerol 3-phosphate + Tetradecanoyl-CoA (n-C14:0CoA) -> CoA + 1,2-ditetradecanoyl-sn-glycerol 3-phosphate  (cytoplasm)
   Genes: MHP7448_RS03405 or WP_011290413.1

2. CDP-diacylglycerol synthetase (n-C14:0), EC 2.7.7.41
   CTP + H+ + 1,2-ditetradecanoyl-sn-glycerol 3-phosphate -> CDP-1,2-ditetradecanoylglycerol + Diphosphate  (cytoplasm)
   Genes: WP_011290335.1 or MHP7448_RS02890

3. Phosphatidylglycerol synthase (n-C14:0), EC 2.7.8.5
   CDP-1,2-ditetradecanoylglycerol + Glycerol 3-phosphate -> CMP + H+ + Phosphatidylglycerophosphate (ditetradecanoyl, n-C14:0)  (cytoplasm)
   Genes: MHP7448_RS01540 or WP_020835656.1

4. palmitoyl-1-acylglycerol-3-phosphate O-acyltransferase, EC 2.3.1.51
   1-hexadecanoyl-sn-glycerol 3-phosphate + Palmitoyl-CoA (n-C16:0CoA) -> CoA + 1,2-dihexadecanoyl-sn-glycerol 3-phosphate  (cytoplasm)
   Genes: WP_011290413.1 or MHP7448_RS03405

5. CDP-diacylglycerol synthetase (n-C16:0), EC 2.7.7.41
   CTP + H+ + 1,2-dihexadecanoyl-sn-glycerol 3-phosphate -> CDP-1,2-dihexadecanoylglycerol + Diphosphate  (cytoplasm)
   Genes: WP_011290335.1 or MHP7448_RS02890

6. Phosphatidylglycerol synthase (n-C16:0), EC 2.7.8.5
   CDP-1,2-dihexadecanoylglycerol + Glycerol 3-phosphate -> CMP + H+ + Phosphatidylglycerophosphate (dihexadecanoyl, n-C16:0)  (cytoplasm)
   Genes: MHP7448_RS01540 or WP_020835656.1

7. stearoyl-1-acylglycerol-3-phosphate O-acyltransferase, EC 2.3.1.51
   1-octadecanoyl-sn-glycerol 3-phosphate + Stearoyl-CoA (n-C18:0CoA) -> CoA + 1,2-dioctadecanoyl-sn-glycerol 3-phosphate  (cytoplasm)
   Genes: WP_011290413.1 or MHP7448_RS03405

8. CDP-diacylglycerol synthetase (n-C18:0), EC 2.7.7.41
   CTP + H+ + 1,2-dioctadecanoyl-sn-glycerol 3-phosphate -> CDP-1,2-dioctadecanoylglycerol + Diphosphate  (cytoplasm)
   Genes: MHP7448_RS02890 or WP_011290335.1

9. Phosphatidylglycerol synthase (n-C18:0), EC 2.7.8.5
   CDP-1,2-dioctadecanoylglycerol + Glycerol 3-phosphate -> CMP + H+ + Phosphatidylglycerophosphate (dioctadecanoyl, n-C18:0)  (cytoplasm)
   Genes: MHP7448_RS01540 or WP_020835656.1

10. phosphatidylglycerol phosphate phosphatase (n-C18:0), EC 3.1.3.27
   H2O + Phosphatidylglycerophosphate (dioctadecanoyl, n-C18:0) -> Phosphatidylglycerol (dioctadecanoyl, n-C18:0) + phosphate  (cytoplasm)

11. stearoyl-cardiolipin synthase, EC 2.7.8.-
   2 Phosphatidylglycerol (dioctadecanoyl, n-C18:0) <-> cardiolipin (tetraoctadecanoyl, n-C18:0) + Glycerol  (cytoplasm)
   Genes: MHP7448_RS00195 or WP_020835506.1

12. myristoyl-cardiolipin synthase, EC 2.7.8.-
   2 Phosphatidylglycerol (ditetradecanoyl, n-C14:0) <-> cardiolipin (tetratetradecanoyl, n-C14:0) + Glycerol  (cytoplasm)
   Genes: WP_020835506.1 or MHP7448_RS00195

13. palmitoyl-cardiolipin synthase, EC 2.7.8.-
   2 Phosphatidylglycerol (dihexadecanoyl, n-C16:0) <-> cardiolipin (tetrahexadecanoyl, n-C16:0) + Glycerol  (cytoplasm)
   Genes: WP_020835506.1 or MHP7448_RS00195

14. anteisopentadecanoyl-cardiolipin synthase, EC 2.7.8.-
   2 Phosphatidylglycerol (12-methyl-tetradecanoyl, anteiso-C15) <-> cardiolipin (12-methyl-tetradecanoyl, anteiso-C15) + Glycerol  (cytoplasm)
   Genes: WP_020835506.1 or MHP7448_RS00195

15. anteisoheptadecanoyl-cardiolipin synthase, EC 2.7.8.-
   2 Phosphatidylglycerol (14-methyl-hexadecanoyl, anteiso-C17) <-> cardiolipin (14-methyl-hexadecanoyl, anteiso-C17) + Glycerol  (cytoplasm)
   Genes: WP_020835506.1 or MHP7448_RS00195

16. isotetradecanoyl-cardiolipin synthase, EC 2.7.8.-
   2 Phosphatidylglycerol (12-methyltridecanoyl, iso-C14) <-> cardiolipin (12-methyl-tridecanoyl, iso-C14) + Glycerol  (cytoplasm)
   Genes: MHP7448_RS00195 or WP_020835506.1

17. isopentadecanoyl-cardiolipin synthase, EC 2.7.8.-
   2 Phosphatidylglycerol (13-methyltetradecanoyl, iso-C15) <-> cardiolipin (13-methyl-tetradecanoyl, iso-C15) + Glycerol  (cytoplasm)
   Genes: MHP7448_RS00195 or WP_020835506.1

18. isohexadecanoyl-cardiolipin synthase, EC 2.7.8.-
   2 Phosphatidylglycerol (14-methylpentadecanoyl, iso-C16) <-> cardiolipin (14-methyl-pentadecanoyl, iso-C16) + Glycerol  (cytoplasm)
   Genes: MHP7448_RS00195 or WP_020835506.1

19. isoheptadecanoyl-cardiolipin synthase, EC 2.7.8.-
   2 Phosphatidylglycerol (15-methyl-hexadecanoyl, iso-C17) <-> cardiolipin (15-methyl-hexadecanoyl, iso-C17) + Glycerol  (cytoplasm)
   Genes: MHP7448_RS00195 or WP_020835506.1

20. Glycerol Kinase, EC 2.7.1.30
   ATP + Glycerol -> ADP + Glycerol 3-phosphate + H+  (cytoplasm)
   Genes: MHP7448_RS01985 or WP_011290194.1

21. anteisoheptadecanoyl-glycerol-3-phosphate O-acyltransferase, EC 2.3.1.15
   fa12coa,Anteiso-C17:0 CoA Anteisoheptadecanoyl-CoA + Glycerol 3-phosphate -> 1-anteisoheptadecanoyl-sn-glycerol 3-phosphate (14-methyl-hexadecanoyl, anteiso-C17) + CoA  (cytoplasm)

22. anteisoheptadecanoyl-1-acylglycerol-3-phosphate O-acyltransferase, EC 2.3.1.51
   1-anteisoheptadecanoyl-sn-glycerol 3-phosphate (14-methyl-hexadecanoyl, anteiso-C17) + fa12coa,Anteiso-C17:0 CoA Anteisoheptadecanoyl-CoA -> CoA + 1,2-dianteisoheptadecanoyl-sn-glycerol 3-phosphate (14-methyl-hexadecanoyl, anteiso-C17)  (cytoplasm)
   Genes: MHP7448_RS03405 or WP_011290413.1

23. anteisoheptadecanoyl-phosphatidate cytidylyltransferase, EC 2.7.7.41
   CTP + H+ + 1,2-dianteisoheptadecanoyl-sn-glycerol 3-phosphate (14-methyl-hexadecanoyl, anteiso-C17) -> CDP-1,2-dianteisoheptadecanoylglycerol (14-methyl-hexadecanoyl, anteiso-C17) + Diphosphate  (cytoplasm)
   Genes: MHP7448_RS02890 or WP_011290335.1

24. anteisoheptadecanoyl-CDPdiacylglycerolsn-glycerol-3-phosphate 3-phosphatidyltransferase, EC 2.7.8.5
   CDP-1,2-dianteisoheptadecanoylglycerol (14-methyl-hexadecanoyl, anteiso-C17) + Glycerol 3-phosphate -> CMP + H+ + Phosphatidylglycerophosphate (14-methyl-hexadecanoyl, anteiso-C17)  (cytoplasm)
   Genes: WP_020835656.1 or MHP7448_RS01540

25. anteisoheptadecanoyl-Phosphatidylglycerophosphate phosphohydrolase, EC 3.1.3.27
   H2O + Phosphatidylglycerophosphate (14-methyl-hexadecanoyl, anteiso-C17) -> Phosphatidylglycerol (14-methyl-hexadecanoyl, anteiso-C17) + phosphate  (cytoplasm)

26. anteisoheptadecanoyl-CDPdiacylglycerol-serine O-phosphatidyltransferase, EC 2.7.8.8
   CDP-1,2-dianteisoheptadecanoylglycerol (14-methyl-hexadecanoyl, anteiso-C17) + L-serine -> CMP + H+ + Phosphatidylserine (14-methyl-hexadecanoyl, anteiso-C17)  (cytoplasm)

27. anteisoheptadecanoyl-phosphatidylserine decarboxylase, EC 4.1.1.65
   H+ + Phosphatidylserine (14-methyl-hexadecanoyl, anteiso-C17) -> CO2 + Phosphatidylethanolamine (14-methyl-hexadecanoyl, anteiso-C17)  (cytoplasm)

28. isoheptadecanoyl-glycerol-3-phosphate O-acyltransferase, EC 2.3.1.15
   Glycerol 3-phosphate + fa11coa, Iso-C17:0 CoA Isoheptadecanoyl-CoA -> 1-isoheptadecanoyl-sn-glycerol 3-phosphate (15-methyl-hexadecanoyl, iso-C17) + CoA  (cytoplasm)

29. isoheptadecanoyl-1-acylglycerol-3-phosphate O-acyltransferase, EC 2.3.1.51
   1-isoheptadecanoyl-sn-glycerol 3-phosphate (15-methyl-hexadecanoyl, iso-C17) + fa11coa, Iso-C17:0 CoA Isoheptadecanoyl-CoA -> CoA + 1,2-diisoheptadecanoyl-sn-glycerol 3-phosphate (15-methyl-hexadecanoyl, iso-C17)  (cytoplasm)
   Genes: MHP7448_RS03405 or WP_011290413.1

30. isoheptadecanoyl-phosphatidate cytidylyltransferase, EC 2.7.7.41
   CTP + H+ + 1,2-diisoheptadecanoyl-sn-glycerol 3-phosphate (15-methyl-hexadecanoyl, iso-C17) -> CDP-1,2-diisoheptadecanoylglycerol (15-methyl-hexadecanoyl, iso-C17) + Diphosphate  (cytoplasm)
   Genes: MHP7448_RS02890 or WP_011290335.1

31. isoheptadecanoyl-CDPdiacylglycerolsn-glycerol-3-phosphate 3-phosphatidyltransferase, EC 2.7.8.5
   CDP-1,2-diisoheptadecanoylglycerol (15-methyl-hexadecanoyl, iso-C17) + Glycerol 3-phosphate -> CMP + H+ + Phosphatidylglycerophosphate (15-methyl-hexadecanoyl, iso-C17)  (cytoplasm)
   Genes: MHP7448_RS01540 or WP_020835656.1

32. isoheptadecanoyl-Phosphatidylglycerophosphate phosphohydrolase, EC 3.1.3.27
   H2O + Phosphatidylglycerophosphate (15-methyl-hexadecanoyl, iso-C17) -> Phosphatidylglycerol (15-methyl-hexadecanoyl, iso-C17) + phosphate  (cytoplasm)

33. isoheptadecanoyl-CDPdiacylglycerol-serine O-phosphatidyltransferase, EC 2.7.8.8
   CDP-1,2-diisoheptadecanoylglycerol (15-methyl-hexadecanoyl, iso-C17) + L-serine -> CMP + H+ + Phosphatidylserine (15-methyl-hexadecanoyl, iso-C17)  (cytoplasm)

34. isoheptadecanoyl-phosphatidylserine decarboxylase, EC 4.1.1.65
   H+ + Phosphatidylserine (15-methyl-hexadecanoyl, iso-C17) -> CO2 + Phosphatidylethanolamine (15-methyl-hexadecanoyl, iso-C17)  (cytoplasm)

35. isoheptadecanoyl-phosphatidic acid phosphatase, EC 3.1.3.4
   H2O + 1,2-diisoheptadecanoyl-sn-glycerol 3-phosphate (15-methyl-hexadecanoyl, iso-C17) -> 1,2-Diisoheptadecanoyl-sn-glycerol + phosphate  (cytoplasm)

36. glycerol-3-phosphate dehydrogenase (ubiquinone-8), EC 1.1.99.5
   Glycerol 3-phosphate + Ubiquinone-8 -> Dihydroxyacetone phosphate + Ubiquinol-8  (cytoplasm)
   Genes: WP_044272617.1 or MHP7448_RS03180

37. glycerol 3 phosphate dehydrogenase FAD, EC 1.1.5.3
   FAD + Glycerol 3-phosphate -> Dihydroxyacetone phosphate + FADH2  (cytoplasm)
   Genes: MHP7448_RS03180 or WP_044272617.1

38. Phosphatidylglycerol synthase (n-C12:0), EC 2.7.8.5
   CDP-1,2-didodecanoylglycerol + Glycerol 3-phosphate -> CMP + H+ + Phosphatidylglycerophosphate (didodecanoyl, n-C12:0)  (cytoplasm)
   Genes: MHP7448_RS01540 or WP_020835656.1

39. Phosphatidylglycerol synthase (n-C14:1), EC 2.7.8.5
   CDP-1,2-ditetradec-7-enoylglycerol + Glycerol 3-phosphate -> CMP + H+ + Phosphatidylglycerophosphate (ditetradec-7-enoyl, n-C14:1)  (cytoplasm)
   Genes: WP_020835656.1 or MHP7448_RS01540

40. Phosphatidylglycerol synthase (n-C16:1), EC 2.7.8.5
   CDP-1,2-dihexadec-9-enoylglycerol + Glycerol 3-phosphate -> CMP + H+ + Phosphatidylglycerophosphate (dihexadec-9-enoyl, n-C16:1)  (cytoplasm)
   Genes: MHP7448_RS01540 or WP_020835656.1

41. Phosphatidylglycerol synthase (n-C18:1), EC 2.7.8.5
   CDP-1,2-dioctadec-11-enoylglycerol + Glycerol 3-phosphate -> CMP + H+ + Phosphatidylglycerophosphate (dioctadec-11-enoyl, n-C18:1)  (cytoplasm)
   Genes: MHP7448_RS01540 or WP_020835656.1

42. anteisopentadecanoyl-CDPdiacylglycerolsn-glycerol-3-phosphate 3-phosphatidyltransferase, EC 2.7.8.5
   CDP-1,2-dianteisopentadecanoylglycerol (12-methyl-tetradecanoyl, anteiso-C15) + Glycerol 3-phosphate -> CMP + H+ + Phosphatidylglycerophosphate (12-methyl-tetradecanoyl, anteiso-C15)  (cytoplasm)
   Genes: MHP7448_RS01540 or WP_020835656.1

43. isotetradecanoyl-CDPdiacylglycerolsn-glycerol-3-phosphate 3-phosphatidyltransferase, EC 2.7.8.5
   CDP-1,2-diisotetradecanoylglycerol (12-methyl-tridecanoyl, iso-C14) + Glycerol 3-phosphate -> CMP + H+ + Phosphatidylglycerophosphate (12-methyltridecanoyl, iso-C14)  (cytoplasm)
   Genes: MHP7448_RS01540 or WP_020835656.1

44. isopentadecanoyl-CDPdiacylglycerolsn-glycerol-3-phosphate 3-phosphatidyltransferase, EC 2.7.8.5
   CDP-1,2-diisopentadecanoylglycerol (13-methyl-tetradecanoyl, iso-C15) + Glycerol 3-phosphate -> CMP + H+ + Phosphatidylglycerophosphate (13-methyltetradecanoyl, iso-C15)  (cytoplasm)
   Genes: WP_020835656.1 or MHP7448_RS01540

45. isohexadecanoyl-CDPdiacylglycerolsn-glycerol-3-phosphate 3-phosphatidyltransferase, EC 2.7.8.5
   CDP-1,2-diisohexadecanoylglycerol (14-methyl-pentadecanoyl, iso-C16) + Glycerol 3-phosphate -> CMP + H+ + Phosphatidylglycerophosphate (14-methylpentadecanoyl, iso-C16)  (cytoplasm)
   Genes: WP_020835656.1 or MHP7448_RS01540

46. Phospholipase A2 (phosphatidylglycerol, n-C18:0), EC 3.1.1.4
   H2O + Phosphatidylglycerol (dioctadecanoyl, n-C18:0) -> 1-Acyl-sn-glycero-3-phosphoglycerol (n-C18:0) + H+ + octadecanoate (n-C18:0)  (cytoplasm)

47. Lysophospholipase L1 (2-acylglycerophosphoglycerol, n-C18:0), EC 3.1.1.5
   1-Acyl-sn-glycero-3-phosphoglycerol (n-C18:0) + H2O -> Glycerophosphoglycerol + H+ + octadecanoate (n-C18:0)  (cytoplasm)

48. Glycerophosphodiester phosphodiesterase (Glycerophosphoglycerol), EC 3.1.4.46
   Glycerophosphoglycerol + H2O -> Glycerol 3-phosphate + Glycerol + H+  (cytoplasm)
   Genes: MHP7448_RS01675

49. Phospholipase A1 (phosphatidylethanolamine, n-C18:0), reversed, EC 3.1.1.32
   2-Acyl-sn-glycero-3-phosphoethanolamine (n-C18:0) + H+ + octadecanoate (n-C18:0) -> H2O + phosphatidylethanolamine (dioctadecanoyl, n-C18:0)  (cytoplasm)

50. Phosphatidylserine syntase (n-C18:0), EC 2.7.8.8
   CDP-1,2-dioctadecanoylglycerol + L-serine -> CMP + H+ + phosphatidylserine (dioctadecanoyl, n-C18:0)  (cytoplasm)

51. Phosphatidylserine decarboxylase (n-C18:0), EC 4.1.1.65
   H+ + phosphatidylserine (dioctadecanoyl, n-C18:0) -> CO2 + phosphatidylethanolamine (dioctadecanoyl, n-C18:0)  (cytoplasm)

52. anteisopentadecanoyl-1-acylglycerol-3-phosphate O-acyltransferase, EC 2.3.1.51
   1-anteisopentadecanoyl-sn-glycerol 3-phosphate (12-methyl-tetradecanoyl, anteiso-C15) + fa4coa,Anteiso-C15:0 CoA Anteisopentadecanoyl-CoA -> CoA + H+ + 1,2-dianteisopentadecanoyl-sn-glycerol 3-phosphate (12-methyl-tetradecanoyl, anteiso-C15)  (cytoplasm)
   Genes: WP_011290413.1 or MHP7448_RS03405

53. anteisopentadecanoyl-phosphatidate cytidylyltransferase, EC 2.7.7.41
   CTP + H+ + 1,2-dianteisopentadecanoyl-sn-glycerol 3-phosphate (12-methyl-tetradecanoyl, anteiso-C15) -> CDP-1,2-dianteisopentadecanoylglycerol (12-methyl-tetradecanoyl, anteiso-C15) + Diphosphate  (cytoplasm)
   Genes: WP_011290335.1 or MHP7448_RS02890

54. isotetradecanoyl-1-acylglycerol-3-phosphate O-acyltransferase, EC 2.3.1.51
   1-isotetradecanoyl-sn-glycerol 3-phosphate (12-methyl-tridecanoyl, iso-C14) + fa1coa,Iso-C14:0 CoA Isotetradecanoyl-CoA -> CoA + H+ + 1,2-diisotetradecanoyl-sn-glycerol 3-phosphate (12-methyl-tridecanoyl, iso-C14)  (cytoplasm)
   Genes: WP_011290413.1 or MHP7448_RS03405

55. isotetradecanoyl-phosphatidate cytidylyltransferase, EC 2.7.7.41
   CTP + H+ + 1,2-diisotetradecanoyl-sn-glycerol 3-phosphate (12-methyl-tridecanoyl, iso-C14) -> CDP-1,2-diisotetradecanoylglycerol (12-methyl-tridecanoyl, iso-C14) + Diphosphate  (cytoplasm)
   Genes: MHP7448_RS02890 or WP_011290335.1

56. isopentadecanoyl-1-acylglycerol-3-phosphate O-acyltransferase, EC 2.3.1.51
   1-isopentadecanoyl-sn-glycerol 3-phosphate (13-methyl-tetradecanoyl, iso-C15) + fa3coa,Iso-C15:0 CoA Isopentadecanoyl-CoA -> CoA + H+ + 1,2-diisopentadecanoyl-sn-glycerol 3-phosphate (13-methyl-tetradecanoyl, iso-C15)  (cytoplasm)
   Genes: MHP7448_RS03405 or WP_011290413.1

57. isopentadecanoyl-phosphatidate cytidylyltransferase, EC 2.7.7.41
   CTP + H+ + 1,2-diisopentadecanoyl-sn-glycerol 3-phosphate (13-methyl-tetradecanoyl, iso-C15) -> CDP-1,2-diisopentadecanoylglycerol (13-methyl-tetradecanoyl, iso-C15) + Diphosphate  (cytoplasm)
   Genes: MHP7448_RS02890 or WP_011290335.1

58. isohexadecanoyl-1-acylglycerol-3-phosphate O-acyltransferase, EC 2.3.1.51
   1-isohexadecanoyl-sn-glycerol 3-phosphate (14-methyl-pentadecanoyl, iso-C16) + fa6coa,Iso-C16:0 CoA Isohexadecanoyl-CoA -> CoA + H+ + 1,2-diisohexadecanoyl-sn-glycerol 3-phosphate (14-methyl-pentadecanoyl, iso-C16)  (cytoplasm)
   Genes: MHP7448_RS03405 or WP_011290413.1

59. isohexadecanoyl-phosphatidate cytidylyltransferase, EC 2.7.7.41
   CTP + H+ + 1,2-diisohexadecanoyl-sn-glycerol 3-phosphate (14-methyl-pentadecanoyl, iso-C16) -> CDP-1,2-diisohexadecanoylglycerol (14-methyl-pentadecanoyl, iso-C16) + Diphosphate  (cytoplasm)
   Genes: MHP7448_RS02890 or WP_011290335.1

60. 1-tetradecanoyl-sn-glycerol 3-phosphate O-acyltransferase (n-C12:0), EC 2.3.1.51
   1-acyl-sn-glycerol 3-phosphate(2-) + Dodecanoyl-ACP (n-C12:0ACP) -> acyl carrier protein + 1,2-didodecanoyl-sn-glycerol 3-phosphate  (cytoplasm)
   Genes: MHP7448_RS03405 or WP_011290413.1

61. 2-methylbutanoyl-CoA[acyl-carrier-protein] transferase, EC 2.3.1.180
   2-methylbutanoyl-CoA(4-) + acyl carrier protein <-> 2-methylbutanoyl-ACP,2-methylbutyryl-ACP + CoA  (cytoplasm)

62. 14-methyl-hexa-decanoyl-ACP[acyl-carrier-protein] transferase, EC 2.3.1.180
   14-methyl-hexa-decanoyl-ACP + CoA <-> acyl carrier protein + fa12coa,Anteiso-C17:0 CoA Anteisoheptadecanoyl-CoA  (cytoplasm)

63. 15-methyl-hexa-decanoyl-ACP[acyl-carrier-protein] transferase, EC 2.3.1.180
   15-methyl-hexa-decanoyl-ACP + CoA <-> acyl carrier protein + fa11coa, Iso-C17:0 CoA Isoheptadecanoyl-CoA  (cytoplasm)

64. 3-methylbutanoyl-CoA[acyl-carrier-protein] transferase, EC 2.3.1.180
   acyl carrier protein + Isovaleryl-CoA <-> 3-methylbutanoyl-ACP,isovaleryl-ACP + CoA  (cytoplasm)

65. CDP-diacylglycerol synthetase (n-C12:0), EC 2.7.7.41
   CTP + H+ + 1,2-didodecanoyl-sn-glycerol 3-phosphate -> CDP-1,2-didodecanoylglycerol + Diphosphate  (cytoplasm)
   Genes: MHP7448_RS02890 or WP_011290335.1

66. 1-tetradecanoyl-sn-glycerol 3-phosphate O-acyltransferase (n-C14:0), EC 2.3.1.51
   1-tetradecanoyl-sn-glycerol 3-phosphate + Myristoyl-ACP (n-C14:0ACP) -> acyl carrier protein + 1,2-ditetradecanoyl-sn-glycerol 3-phosphate  (cytoplasm)
   Genes: WP_011290413.1 or MHP7448_RS03405

67. 1-tetradec-7-enoyl-sn-glycerol 3-phosphate O-acyltransferase (n-C14:1), EC 2.3.1.51
   1-tetradec-7-enoyl-sn-glycerol 3-phosphate + cis-tetradec-7-enoyl-[acyl-carrier protein] (n-C14:1) -> acyl carrier protein + 1,2-ditetradec-7-enoyl-sn-glycerol 3-phosphate  (cytoplasm)
   Genes: MHP7448_RS03405 or WP_011290413.1

68. CDP-diacylglycerol synthetase (n-C14:1), EC 2.7.7.41
   CTP + H+ + 1,2-ditetradec-7-enoyl-sn-glycerol 3-phosphate -> CDP-1,2-ditetradec-7-enoylglycerol + Diphosphate  (cytoplasm)
   Genes: WP_011290335.1 or MHP7448_RS02890

69. 1-hexadecanoyl-sn-glycerol 3-phosphate O-acyltransferase (n-C16:0), EC 2.3.1.51
   1-hexadecanoyl-sn-glycerol 3-phosphate + Palmitoyl-ACP (n-C16:0ACP) -> acyl carrier protein + 1,2-dihexadecanoyl-sn-glycerol 3-phosphate  (cytoplasm)
   Genes: WP_011290413.1 or MHP7448_RS03405

70. 1-hexadec-7-enoyl-sn-glycerol 3-phosphate O-acyltransferase (n-C16:1), EC 2.3.1.51
   1-hexadec-9-enoyl-sn-glycerol 3-phosphate + cis-hexadec-9-enoyl-[acyl-carrier protein] (n-C16:1) -> acyl carrier protein + 1,2-dihexadec-9-enoyl-sn-glycerol 3-phosphate  (cytoplasm)
   Genes: WP_011290413.1 or MHP7448_RS03405

71. CDP-diacylglycerol synthetase (n-C16:1), EC 2.7.7.41
   CTP + H+ + 1,2-dihexadec-9-enoyl-sn-glycerol 3-phosphate -> CDP-1,2-dihexadec-9-enoylglycerol + Diphosphate  (cytoplasm)
   Genes: MHP7448_RS02890 or WP_011290335.1

72. 1-octadecanoyl-sn-glycerol 3-phosphate O-acyltransferase (n-C18:0), EC 2.3.1.51
   1-octadecanoyl-sn-glycerol 3-phosphate + Octadecanoyl-ACP (n-C18:0ACP) -> acyl carrier protein + 1,2-dioctadecanoyl-sn-glycerol 3-phosphate  (cytoplasm)
   Genes: WP_011290413.1 or MHP7448_RS03405

73. 1-octadec-7-enoyl-sn-glycerol 3-phosphate O-acyltransferase (n-C18:1), EC 2.3.1.51
   1-octadec-11-enoyl-sn-glycerol 3-phosphate + cis-octadec-11-enoyl-[acyl-carrier protein] (n-C18:1) -> acyl carrier protein + 1,2-dioctadec-11-enoyl-sn-glycerol 3-phosphate  (cytoplasm)
   Genes: WP_011290413.1 or MHP7448_RS03405

74. CDP-diacylglycerol synthetase (n-C18:1), EC 2.7.7.41
   CTP + H+ + 1,2-dioctadec-11-enoyl-sn-glycerol 3-phosphate -> CDP-1,2-dioctadec-11-enoylglycerol + Diphosphate  (cytoplasm)
   Genes: MHP7448_RS02890 or WP_011290335.1

75. anteisoheptadecanoyl-UDP-glucosyltransferase (monoglucosyl)
   1,2-Dianteisoheptadecanoyl-sn-glycerol + UDPglucose <-> H+ + Monoglucosyl-1,2 dianteisoheptadecanoylglycerol + UDP  (cytoplasm)

76. anteisoheptadecanoyl-UDP-glucosyltransferase (diglucosyl)
   Monoglucosyl-1,2 dianteisoheptadecanoylglycerol + UDPglucose <-> Diglucosyl-1,2 dianteisoheptadecanoylglycerol + H+ + UDP  (cytoplasm)

77. 1,2-Diacyl-3-beta-D-galactosyl-sn-glycerol acylhydrolase
   D-Galactosyldiacylglycerol + 2 H2O <-> Galactosylglycerol + 2 R total + 2 H+  (cytoplasm)
   Genes: WP_011284027.1 or MHP7448_RS00755 or MHP7448_RS01375

78. diacylglycerol kinase (n-C18:0), EC 2.7.1.107
   1,2-Diacyl-sn-glycerol (dioctadecanoyl, n-C18:0) + ATP -> ADP + H+ + 1,2-dioctadecanoyl-sn-glycerol 3-phosphate  (cytoplasm)

79. Ethanolamine-Phosphate Cytidylyltransferase, EC 2.7.7.14
   (2-Aminoethyl)phosphonate + CTP + H+ -> CMP-2-aminoethylphosphonate + Diphosphate  (cytoplasm)
   Genes: MHP7448_RS02595 or WP_011290287.1

80. Glycerophosphodiester Phosphodiesterase (Glycerophosphocholine), EC 3.1.4.2, 3.1.4.46
   sn-Glycero-3-phosphocholine + H2O -> Choline + Glycerol 3-phosphate + H+  (cytoplasm)
   Genes: MHP7448_RS01675

81. anteisoheptadecanoyl-Diacylglycerol kinase, EC 2.7.1.107
   1,2-Dianteisoheptadecanoyl-sn-glycerol + ATP -> ADP + H+ + 1,2-dianteisoheptadecanoyl-sn-glycerol 3-phosphate (14-methyl-hexadecanoyl, anteiso-C17)  (cytoplasm)

82. Lysophospholipase L1 (2-acylglycerophosphotidate, n-C18:0), EC 3.1.1.5
   1-octadecanoyl-sn-glycerol 3-phosphate + H2O -> Glycerol 3-phosphate + H+ + octadecanoate (n-C18:0)  (cytoplasm)

83. Lysophospholipase L2 (2-acylglycerophosphoethanolamine, n-C18:0), EC 3.1.1.5
   2-Acyl-sn-glycero-3-phosphoethanolamine (n-C18:0) + H2O -> sn-Glycero-3-phosphoethanolamine + H+ + octadecanoate (n-C18:0)  (cytoplasm)

84. Glycerophosphodiester phosphodiesterase (Glycerophosphoethanolamine), EC 3.1.4.46
   sn-Glycero-3-phosphoethanolamine + H2O -> Ethanolamine + Glycerol 3-phosphate + H+  (cytoplasm)
   Genes: MHP7448_RS01675

85. Malonyl-ACP synthase
   Acetoacetyl-ACP + CO2 + CoA -> Acetyl-CoA + H+ + Malonyl-[acyl-carrier protein]  (cytoplasm)

86. Phosphoethanolamine Cytidyltransferase, EC 2.7.7.14
   CTP + O-phosphonatoethanaminium(1-) + H+ -> CDP-ethanolamine(1-) + Diphosphate  (cytoplasm)
   Genes: WP_011290287.1 or MHP7448_RS02595

Genes: MHP7448_RS03405, WP_011290413.1, WP_020835506.1, MHP7448_RS00195, WP_011284027.1, MHP7448_RS00755, MHP7448_RS01375, MHP7448_RS02890, WP_011290335.1, MHP7448_RS02595, WP_011290287.1, WP_044272617.1, MHP7448_RS03180, MHP7448_RS01985, WP_011290194.1, MHP7448_RS01675, MHP7448_RS01540, WP_020835656.1

Subsystem: Glycerophospholipid metabolism